Ubiquinone and other terpenoid-quinone biosynthesis in Ligilactobacillus acidipiscis
Subsystem of Lactobacillus acidipiscis strain JCM 10692 (Tjmoutinho/Lactobacillus), a genome-scale metabolic model of Ligilactobacillus acidipiscis. It holds 12 reactions and 6 genes.
The model file names no subsystems; reactions are grouped by the subsystem or pathway that their identifiers have in BiGG, VMH, KEGG or MetaCyc, so a group may be only a fragment of its pathway.

reaction | equation | compartment | EC | gene rule | PMID
rxn00527_c: L-Tyrosine:2-oxoglutarate aminotransferase | 2-Oxoglutarate + L-Tyrosine <-> L-Glutamate + p-hydroxyphenylpyruvate | cytosol | 2.6.1.1, 2.6.1.5, 2.6.1.57 | (89059_._4_._peg_._210 or 89059_._4_._peg_._2300 or 89059_._4_._peg_._727) or 89059_._4_._peg_._400 | -
rxn02831_c: O-Succinylbenzoate:CoA ligase (AMP-forming) | ATP + CoA + Succinylbenzoate <-> PPi + AMP + H+ + Succinylbenzoyl-CoA | cytosol | 6.2.1.26 | 89059_._4_._peg_._965 | -
rxn05024_c: 4-(2-carboxyphenyl)-4-oxobutanoyl-CoA dehydratase (cyclizing) | H+ + Succinylbenzoyl-CoA -> H2O + 1,4-Dihydroxy-2-naphthoyl-CoA | cytosol | 4.1.3.36 | 89059_._4_._peg_._966 | -
rxn03397_c | S-Adenosyl-L-methionine + 2-Octaprenyl-6-methoxy-1,4-benzoquinone -> S-Adenosyl-homocysteine + H+ + 2-Octaprenyl-3-methyl-6-methoxy-1,4-benzoquinone | cytosol | 2.1.1.201 | - | -
rxn04139_c: 2-Octaprenyl-3-methyl-6-methoxy-1,4-benzoquinone ,NADPH2:oxygen oxidoreductase | NADPH + O2 + H+ + 2-Octaprenyl-3-methyl-6-methoxy-1,4-benzoquinone -> H2O + NADP + 2-Octaprenyl-3-methyl-5-hydroxy-6-methoxy-1,4-benzoquinone | cytosol | 1.14.13.- | - | -
rxn11946_c: 3-demethylubiquinone-9 3-o-methyltransferase | S-Adenosyl-L-methionine + 2-Octaprenyl-3-methyl-5-hydroxy-6-methoxy-1,4-benzoquinone -> S-Adenosyl-homocysteine + H+ + Ubiquinone-8 | cytosol | 2.1.1.64 | - | -
rxn03395_c: S-adenosyl-L-methionine:3-(all-trans-octaprenyl)benzene-1,2-diol 2-O-methyltransferase | S-Adenosyl-L-methionine + 2-Octaprenyl-6-hydroxyphenol -> S-Adenosyl-homocysteine + H+ + 2-Octaprenyl-6-methoxyphenol | cytosol | 2.1.1.222 | - | -
rxn01258_c: Chorismate hydroxymutase | Isochorismate -> Chorismate | cytosol | 5.4.4.2, 5.4.99.6 | - | -
rxn00966_c: chorismate pyruvate-lyase (4-hydroxybenzoate-forming) | Chorismate -> Pyruvate + 4-Hydroxybenzoate | cytosol | 4.1.3.40 | - | -
rxn03893_c: all-trans-octaprenyl-diphosphate:4-hydroxybenzoate 3-octaprenyltransferase | 4-Hydroxybenzoate + Farnesylfarnesylgeraniol -> PPi + H+ + 3-Octaprenyl-4-hydroxybenzoate | cytosol | 2.5.1.-, 2.5.1.39 | - | -
rxn03393_c: 3-octaprenyl-4-hydroxybenzoate carboxy-lyase | H+ + 3-Octaprenyl-4-hydroxybenzoate -> CO2 + 2-Octaprenylphenol | cytosol | 4.1.1.- | - | -
rxn02832_c: (1R,6R)-6-hydroxy-2-succinylcyclohexa-2,4-diene-1-carboxylate hydrolyase (2-succinylbenzoate-forming) | H2O + Succinylbenzoate -> SHCHC | cytosol | 4.2.1.113 | - | -